A KEGG organism pathway
Organism: Anaeromyxobacter sp. K (Prokaryotes > Bacteria > Myxococcota > Anaeromyxobacter)
Projected from a reference pathway through KEGG orthologs, so not all of it need apply to this organism.
Only part of this genome's gene assignments is listed here.

Reaction sequence 1 (genes listed for only part of it):
Step 1: Palmitoyl-CoA => trans-Hexadec-2-enoyl-CoA. Reaction R01279.
Step 2: trans-Hexadec-2-enoyl-CoA <=> (S)-3-Hydroxyhexadecanoyl-CoA. (S)-3-Hydroxyhexadecanoyl-CoA <=> trans-Hexadec-2-enoyl-CoA + H2O (R04738, EC 4.2.1.17). Catalysed by 3-hydroxyacyl-CoA dehydrogenase / enoyl-CoA hydratase / 3-hydroxybutyryl-CoA epimerase: AnaeK_0436.
Step 3: (S)-3-Hydroxyhexadecanoyl-CoA <=> 3-Oxopalmitoyl-CoA. (S)-3-Hydroxyhexadecanoyl-CoA + NAD+ <=> 3-Oxopalmitoyl-CoA + NADH + H+ (R04737, EC 1.1.1.35). Catalysed by 3-hydroxyacyl-CoA dehydrogenase / enoyl-CoA hydratase / 3-hydroxybutyryl-CoA epimerase: AnaeK_0436.
Step 4: 3-Oxopalmitoyl-CoA <=> Tetradecanoyl-CoA + Acetyl-CoA. Reaction R03991.
Step 5: Tetradecanoyl-CoA => trans-Tetradec-2-enoyl-CoA. Reaction R03990.
Step 6: trans-Tetradec-2-enoyl-CoA <=> (S)-3-Hydroxytetradecanoyl-CoA. (S)-3-Hydroxytetradecanoyl-CoA <=> trans-Tetradec-2-enoyl-CoA + H2O (R04740, EC 4.2.1.17). Catalysed by 3-hydroxyacyl-CoA dehydrogenase / enoyl-CoA hydratase / 3-hydroxybutyryl-CoA epimerase: AnaeK_0436.
Step 7: (S)-3-Hydroxytetradecanoyl-CoA <=> 3-Oxotetradecanoyl-CoA. (S)-3-Hydroxytetradecanoyl-CoA + NAD+ <=> 3-Oxotetradecanoyl-CoA + NADH (R04739, EC 1.1.1.35). Catalysed by 3-hydroxyacyl-CoA dehydrogenase / enoyl-CoA hydratase / 3-hydroxybutyryl-CoA epimerase: AnaeK_0436.
Step 8: 3-Oxotetradecanoyl-CoA <=> Lauroyl-CoA + Acetyl-CoA. Reaction R03858.
Step 9: Lauroyl-CoA => 2-trans-Dodecenoyl-CoA. Reaction R03857.
Step 10: 2-trans-Dodecenoyl-CoA <=> (S)-3-Hydroxydodecanoyl-CoA. (S)-3-Hydroxydodecanoyl-CoA <=> 2-trans-Dodecenoyl-CoA + H2O (R04170, EC 4.2.1.17). Catalysed by 3-hydroxyacyl-CoA dehydrogenase / enoyl-CoA hydratase / 3-hydroxybutyryl-CoA epimerase: AnaeK_0436.
Step 11: (S)-3-Hydroxydodecanoyl-CoA <=> 3-Oxododecanoyl-CoA. (S)-3-Hydroxydodecanoyl-CoA + NAD+ <=> 3-Oxododecanoyl-CoA + NADH + H+ (R04741, EC 1.1.1.35). Catalysed by 3-hydroxyacyl-CoA dehydrogenase / enoyl-CoA hydratase / 3-hydroxybutyryl-CoA epimerase: AnaeK_0436.
Step 12: 3-Oxododecanoyl-CoA <=> Decanoyl-CoA + Acetyl-CoA. Reaction R04742.
Step 13: Decanoyl-CoA => trans-Dec-2-enoyl-CoA. Reaction R04754.
Step 14: trans-Dec-2-enoyl-CoA <=> (S)-Hydroxydecanoyl-CoA. (S)-Hydroxydecanoyl-CoA <=> trans-Dec-2-enoyl-CoA + H2O (R04744, EC 4.2.1.17). Catalysed by 3-hydroxyacyl-CoA dehydrogenase / enoyl-CoA hydratase / 3-hydroxybutyryl-CoA epimerase: AnaeK_0436.
Step 15: (S)-Hydroxydecanoyl-CoA <=> 3-Oxodecanoyl-CoA. Reaction R04743.
Step 16: 3-Oxodecanoyl-CoA <=> Octanoyl-CoA + Acetyl-CoA. Reaction R03778.
Step 17: Octanoyl-CoA => trans-Oct-2-enoyl-CoA. Reaction R03777.
Step 18: trans-Oct-2-enoyl-CoA <=> (S)-3-Hydroxyoctanoyl-CoA. (S)-3-Hydroxyoctanoyl-CoA <=> trans-Oct-2-enoyl-CoA + H2O (R04746, EC 4.2.1.17). Catalysed by 3-hydroxyacyl-CoA dehydrogenase / enoyl-CoA hydratase / 3-hydroxybutyryl-CoA epimerase: AnaeK_0436.
Step 19: (S)-3-Hydroxyoctanoyl-CoA <=> 3-Oxooctanoyl-CoA. (S)-3-Hydroxyoctanoyl-CoA + NAD+ <=> 3-Oxooctanoyl-CoA + NADH + H+ (R04745, EC 1.1.1.35). Catalysed by 3-hydroxyacyl-CoA dehydrogenase / enoyl-CoA hydratase / 3-hydroxybutyryl-CoA epimerase: AnaeK_0436.
Step 20: 3-Oxooctanoyl-CoA <=> Hexanoyl-CoA + Acetyl-CoA. Reaction R04747.
Step 21: Hexanoyl-CoA => trans-Hex-2-enoyl-CoA. Hexanoyl-CoA + FAD <=> trans-Hex-2-enoyl-CoA + FADH2 (R04751, EC 1.3.8.1). Catalysed by butyryl-CoA dehydrogenase: AnaeK_2192.
Step 22: trans-Hex-2-enoyl-CoA <=> (S)-Hydroxyhexanoyl-CoA. (S)-Hydroxyhexanoyl-CoA <=> trans-Hex-2-enoyl-CoA + H2O (R04749, EC 4.2.1.17). Catalysed by 3-hydroxyacyl-CoA dehydrogenase / enoyl-CoA hydratase / 3-hydroxybutyryl-CoA epimerase: AnaeK_0436.
Step 23: (S)-Hydroxyhexanoyl-CoA <=> 3-Oxohexanoyl-CoA. (S)-Hydroxyhexanoyl-CoA + NAD+ <=> 3-Oxohexanoyl-CoA + NADH + H+ (R04748, EC 1.1.1.35). Catalysed by 3-hydroxyacyl-CoA dehydrogenase / enoyl-CoA hydratase / 3-hydroxybutyryl-CoA epimerase: AnaeK_0436.
Step 24: 3-Oxohexanoyl-CoA <=> Butanoyl-CoA + Acetyl-CoA. Acetyl-CoA + Butanoyl-CoA <=> CoA + 3-Oxohexanoyl-CoA (R01177, EC 2.3.1.9). Catalysed by acetyl-CoA C-acetyltransferase: AnaeK_1499.
Step 25: Butanoyl-CoA <=> Crotonoyl-CoA. Butanoyl-CoA + FAD <=> FADH2 + Crotonoyl-CoA (R01175, EC 1.3.8.1). Catalysed by butyryl-CoA dehydrogenase: AnaeK_2192.
Step 26: Crotonoyl-CoA <=> (S)-3-Hydroxybutanoyl-CoA. (S)-3-Hydroxybutanoyl-CoA <=> Crotonoyl-CoA + H2O (R03026, EC 4.2.1.17). Catalysed by 3-hydroxyacyl-CoA dehydrogenase / enoyl-CoA hydratase / 3-hydroxybutyryl-CoA epimerase: AnaeK_0436.
Step 27: (S)-3-Hydroxybutanoyl-CoA <=> Acetoacetyl-CoA. (S)-3-Hydroxybutanoyl-CoA + NAD+ <=> Acetoacetyl-CoA + NADH + H+ (R01975, EC 1.1.1.35). Catalysed by 3-hydroxyacyl-CoA dehydrogenase / enoyl-CoA hydratase / 3-hydroxybutyryl-CoA epimerase: AnaeK_0436.
Step 28: Acetoacetyl-CoA <=> Acetyl-CoA. 2 Acetyl-CoA <=> CoA + Acetoacetyl-CoA (R00238, EC 2.3.1.9). Catalysed by acetyl-CoA C-acetyltransferase: AnaeK_1499.

Further reactions:
(3R)-3-Hydroxybutanoyl-[acyl-carrier protein] => But-2-enoyl-[acyl-carrier protein]. (3R)-3-Hydroxybutanoyl-[acyl-carrier protein] <=> But-2-enoyl-[acyl-carrier protein] + H2O (R04428, EC 4.2.1.59). Catalysed by 3-hydroxyacyl-[acyl-carrier-protein] dehydratase: AnaeK_1143.
(3R)-3-Hydroxyhexanoyl-[acyl-carrier protein] => trans-Hex-2-enoyl-[acp]. (3R)-3-Hydroxyhexanoyl-[acyl-carrier protein] <=> trans-Hex-2-enoyl-[acp] + H2O (R04954, EC 4.2.1.59). Catalysed by 3-hydroxyacyl-[acyl-carrier-protein] dehydratase: AnaeK_1143.
(3R)-3-Hydroxyoctanoyl-[acyl-carrier protein] => trans-Oct-2-enoyl-[acp]. (3R)-3-Hydroxyoctanoyl-[acyl-carrier protein] <=> trans-Oct-2-enoyl-[acp] + H2O (R04537, EC 4.2.1.59). Catalysed by 3-hydroxyacyl-[acyl-carrier-protein] dehydratase: AnaeK_1143.
(3R)-3-Hydroxydecanoyl-[acyl-carrier protein] => trans-Dec-2-enoyl-[acp]. (3R)-3-Hydroxydecanoyl-[acyl-carrier protein] <=> trans-Dec-2-enoyl-[acp] + H2O (R04535, EC 4.2.1.59). Catalysed by 3-hydroxyacyl-[acyl-carrier-protein] dehydratase: AnaeK_1143.
(3R)-3-Hydroxydodecanoyl-[acyl-carrier protein] => trans-Dodec-2-enoyl-[acp]. (3R)-3-Hydroxydodecanoyl-[acyl-carrier protein] <=> trans-Dodec-2-enoyl-[acp] + H2O (R04965, EC 4.2.1.59). Catalysed by 3-hydroxyacyl-[acyl-carrier-protein] dehydratase: AnaeK_1143.
(3R)-3-Hydroxytetradecanoyl-[acyl-carrier protein] => trans-Tetradec-2-enoyl-[acp]. (3R)-3-Hydroxytetradecanoyl-[acyl-carrier protein] <=> trans-Tetradec-2-enoyl-[acp] + H2O (R04568, EC 4.2.1.59). Catalysed by 3-hydroxyacyl-[acyl-carrier-protein] dehydratase: AnaeK_1143.
(3R)-3-Hydroxypalmitoyl-[acyl-carrier protein] => trans-Hexadec-2-enoyl-[acp]. (3R)-3-Hydroxypalmitoyl-[acyl-carrier protein] <=> trans-Hexadec-2-enoyl-[acp] + H2O (R04544, EC 4.2.1.59). Catalysed by 3-hydroxyacyl-[acyl-carrier-protein] dehydratase: AnaeK_1143.
Acetyl-CoA => Malonyl-CoA. ATP + Acetyl-CoA + HCO3- <=> ADP + Orthophosphate + Malonyl-CoA (R00742, EC 6.4.1.2). Catalysed by acetyl-CoA carboxylase, biotin carboxylase subunit: AnaeK_0268, AnaeK_0684; acetyl-CoA carboxylase carboxyl transferase subunit alpha: AnaeK_2353; acetyl-CoA carboxylase carboxyl transferase subunit beta: AnaeK_2606; acetyl-CoA carboxylase biotin carboxyl carrier protein: AnaeK_0683, AnaeK_3800.
Hexadecanoic acid => Palmitoyl-CoA. ATP + Hexadecanoic acid + CoA <=> AMP + Palmitoyl-CoA + Diphosphate (R01280, EC 6.2.1.3). Catalysed by long-chain-fatty-acid---CoA ligase: AnaeK_0984, AnaeK_1224, AnaeK_1505, AnaeK_1524, AnaeK_2423, AnaeK_2866.
(3R)-3-Hydroxyoctadecanoyl-[acyl-carrier protein] => (2E)-Octadecenoyl-[acp]. (3R)-3-Hydroxyoctadecanoyl-[acyl-carrier protein] <=> (2E)-Octadecenoyl-[acp] + H2O (R07764, EC 2.3.1.-, 4.2.1.-). Catalysed by 3-hydroxyacyl-[acyl-carrier-protein] dehydratase: AnaeK_1143.

Name of this pathway: Fatty acid metabolism - Anaeromyxobacter sp. K
KEGG pathway ank01212
Class: Pathway map

Modules complete in this genome:
beta-Oxidation, acyl-CoA synthesis (M00086)
Fatty acid biosynthesis, elongation (M00083)
beta-Oxidation (M00087)
